Mycoplasma genitalium G-37 SEED model (ModelSEED/ProjectNotebooks): genome-scale metabolic model of Mycoplasmoides genitalium
File Mycoplasma genitalium G-37.xml in the GitHub repository ModelSEED/ProjectNotebooks.

The model has 404 reactions, 429 metabolites and 218 genes. Metabolites by compartment: cytosol 320, extracellular 109.

Subsystems (reactions, genes):
- Reactions with no subsystem: 258, 168
- Exchange and demand reactions: 55, 0
- pyrimidine conversions: 19, 11
- Purine conversions: 13, 6
- Glycolysis and Gluconeogenesis: 4, 4
- Folate Biosynthesis: 4, 4
- NAD and NADP cofactor biosynthesis global: 4, 4
- Glycerol and Glycerol-3-phosphate Uptake and Utilization: 4, 4
- MLST: 4, 3
- Pentose phosphate pathway: 3, 2
- Pyruvate metabolism II: acetyl-CoA, acetogenesis from pyruvate: 3, 3
- Formaldehyde assimilation: Ribulose monophosphate pathway: 3, 2
- Deoxyribose and Deoxynucleoside Catabolism: 3, 2
- Riboflavin, FMN and FAD metabolism: 2, 1
- Serine-glyoxylate cycle: 1, 1
- Propanediol utilization: 1, 1
- Fermentations: Mixed acid: 1, 1
- De Novo Purine Biosynthesis: 1, 1
- TCA Cycle: 1, 1
- Fructose utilization: 1, 1
- Coenzyme A Biosynthesis: 1, 1
- tRNA processing: 1, 3
- LOS core oligosaccharide biosynthesis: 1, 1
- Threonine anaerobic catabolism gene cluster: 1, 1
- One-carbon metabolism by tetrahydropterines: 1, 1
- Pyruvate metabolism I: anaplerotic reactions, PEP: 1, 1
- N-linked Glycosylation in Bacteria: 1, 1
- Methionine Biosynthesis: 1, 1
- Glu-tRNA(Gln) transamidation: 1, 1
- Mevalonate Branch of Isoprenoid Biosynthesis: 1, 1
- Fatty Acid Biosynthesis FASII: 1, 1
- Fermentations: Lactate: 1, 1
- D-ribose utilization: 1, 1
- Pyridoxin (Vitamin B6) Biosynthesis: 1, 1
- Sucrose Metabolism: 1, 1
- Mannose Metabolism: 1, 1
- D-Tagatose and Galactitol Utilization: 1, 2
- Hexitol degradation: 1, 1
- Calvin-Benson cycle: 1, 1

Biomass reaction Biomass: 40 H2O + 40 ATP + 4.19604e-06 NAD + 3.74869e-06 NADP + 3.63583e-06 CoA + 1.57828e-05 PPi + 3.54761e-06 FAD + 1.12918e-05 Pyridoxal phosphate + 6.96185e-06 S-Adenosyl-L-methionine + 8.02826e-06 AMP + 5.05051e-05 Mn2+ + 6.29882e-06 GDP + 4.2735e-05 Zn2+ + 5.34188e-06 GTP + 8.62664e-06 CMP + 2.89352e-05 Sulfate + 5.78704e-06 CTP + 4.40917e-05 Cu2+ + 6.94444e-05 Ca2+ + 6.27038e-06 Tetrahydrofolate + 6.92713e-06 CDP + 7.93651e-05 Cl- + 3.08642e-05 Putrescine + 7.67342e-06 GMP + 4.7081e-05 Co2+ + 5.89762e-06 10-Formyltetrahydrofolate + 7.12251e-05 K+ + 7.38771e-06 Riboflavin + 0.000115741 Mg + 1.87688e-05 Spermidine + 6.07829e-06 5-Methyltetrahydrofolate + 4.96032e-05 Fe2+ + 4.96032e-05 fe3 + 1.87434e-05 tcam + 0.025 DNA + 0.05 mRNA + 0.5 Protein + 7.78089e-06 ACP => 40 ADP + 40 Phosphate + 40 H+ + Biomass + 7.78089e-06 apo-ACP